v4.1.2 (Halion1/dFBA-Y.lipo): Fatty acid metabolism
Organism: Yarrowia lipolytica
106 reactions and 33 genes.

1. acetyl-CoA C-acyltransferase (palmitoyl-CoA), EC 2.3.1.16
   3-oxooctadecanoyl-CoA + CoA → acetyl-CoA + palmitoyl-CoA  (peroxisome)
   Genes: YALI0E18568g
   Note: Reaction included due to orthology and bidirectional BLAST with S. cerevisiae gene, added by getModelFromHomology

2. acyl-CoA oxidase (hexadecanoyl-CoA), EC 1.3.3.6
   oxygen + palmitoyl-CoA → hexadec-2-enoyl-CoA + hydrogen peroxide  (peroxisome)
   Genes: YALI0D24750g

3. fatty-acid--CoA ligase (hexadecanoate), EC 6.2.1.3
   ATP + CoA + palmitate ⇌ AMP + palmitoyl-CoA + diphosphate  (peroxisome)
   Genes: YALI0E16016g
   Note: Reaction included due to orthology with S. cerevisiae gene

4. acetyl-CoA C-acyltransferase (tetracosanoyl-CoA), EC 2.3.1.16
   3-oxohexacosanoyl-CoA + CoA → acetyl-CoA + tetracosanoyl-CoA  (peroxisome)
   Genes: YALI0E18568g
   Note: Reaction included due to orthology and bidirectional BLAST with S. cerevisiae gene, added by getModelFromHomology

5. acyl-CoA oxidase (tetracosanoyl-CoA), EC 1.3.3.6
   oxygen + tetracosanoyl-CoA → hydrogen peroxide + trans-tetracos-2-enoyl-CoA  (peroxisome)
   Genes: YALI0E32835g or YALI0E06567g or YALI0D24750g or YALI0C23859g or YALI0E27654g or YALI0F10857g
   Evidence: PMID 12697341
   Note: POX2, POX4, POX5

6. acetyl-CoA C-acyltransferase (myristoyl-CoA), EC 2.3.1.16
   3-oxopalmitoyl-CoA + CoA → acetyl-CoA + myristoyl-CoA  (peroxisome)
   Genes: YALI0E18568g
   Note: Reaction included due to orthology and bidirectional BLAST with S. cerevisiae gene, added by getModelFromHomology

7. acyl-CoA oxidase (tetradecanoyl-CoA), EC 1.3.3.6
   myristoyl-CoA + oxygen → hydrogen peroxide + trans-tetradec-2-enoyl-CoA  (peroxisome)
   Genes: YALI0D24750g

8. fatty-acid--CoA ligase (tetradecanoate), EC 6.2.1.3
   ATP + CoA + myristate ⇌ AMP + myristoyl-CoA + diphosphate  (peroxisome)
   Genes: YALI0E16016g
   Note: Reaction included due to orthology with S. cerevisiae gene

9. acetyl-CoA C-acetyltransferase, EC 2.3.1.9
   2 acetyl-CoA → acetoacetyl-CoA + CoA  (cytoplasm)
   Genes: YALI0B08536g or YALI0E11099g

10. acetyl-CoA C-acetyltransferase, EC 2.3.1.9
   2 acetyl-CoA → acetoacetyl-CoA + CoA  (mitochondrion)
   Genes: YALI0B08536g or YALI0E11099g

11. acetyl-CoA C-acyltransferase (lauroyl-CoA), EC 2.3.1.16
   3-oxotetradecanoyl-CoA + CoA → acetyl-CoA + lauroyl-CoA  (peroxisome)
   Genes: YALI0E18568g
   Note: Reaction included due to orthology and bidirectional BLAST with S. cerevisiae gene, added by getModelFromHomology

12. acyl-CoA oxidase (dodecanoyl-CoA), EC 1.3.3.6
   lauroyl-CoA + oxygen → hydrogen peroxide + trans-dodec-2-enoyl-CoA  (peroxisome)
   Genes: YALI0D24750g

13. fatty-acid--CoA ligase (dodecanoate), EC 6.2.1.3
   ATP + CoA + laurate ⇌ AMP + lauroyl-CoA + diphosphate  (peroxisome)
   Genes: YALI0E16016g
   Note: Reaction included due to orthology with S. cerevisiae gene

14. acetyl-CoA C-acyltransferase (octanoyl-CoA), EC 2.3.1.16
   3-oxodecanoyl-CoA + CoA → acetyl-CoA + octanoyl-CoA  (peroxisome)
   Genes: YALI0E18568g
   Note: Reaction included due to orthology and bidirectional BLAST with S. cerevisiae gene, added by getModelFromHomology

15. fatty-acid--CoA ligase (octanoate), EC 6.2.1.3
   ATP + CoA + octanoate ⇌ AMP + octanoyl-CoA + diphosphate  (peroxisome)
   Genes: YALI0E16016g
   Note: Reaction included due to orthology with S. cerevisiae gene

16. acyl-CoA oxidase (octanoyl-CoA), EC 1.3.3.6
   octanoyl-CoA + oxygen → hydrogen peroxide + trans-oct-2-enoyl-CoA  (peroxisome)
   Genes: YALI0D24750g or YALI0D27654g or YALI0C23859g
   Evidence: PMID 12697341
   Note: POX3, POX4, POX5

17. acetyl-CoA C-acyltransferase (decanoyl-CoA), EC 2.3.1.16
   3-oxolauroyl-CoA + CoA → acetyl-CoA + decanoyl-CoA  (peroxisome)
   Genes: YALI0E18568g
   Note: Reaction included due to orthology and bidirectional BLAST with S. cerevisiae gene, added by getModelFromHomology

18. acyl-CoA oxidase (decanoyl-CoA), EC 1.3.3.6
   decanoyl-CoA + oxygen → hydrogen peroxide + trans-dec-2-enoyl-CoA  (peroxisome)
   Genes: YALI0D24750g

19. fatty-acid--CoA ligase (decanoate), EC 6.2.1.3
   ATP + CoA + decanoate ⇌ AMP + decanoyl-CoA + diphosphate  (peroxisome)
   Genes: YALI0E16016g
   Note: Reaction included due to orthology with S. cerevisiae gene

20. acetyl-Coa carboxylase, EC 6.3.4.14, 6.4.1.2
   acetyl-CoA + ATP + bicarbonate → ADP + H+ + phosphate + malonyl-CoA  (mitochondrion)
   Genes: YALI0C11407g
   Evidence: PMID 14761959
   Note: Reaction included due to bidirectional BLAST with S. cerevisiae gene, added by getModelFromHomology

21. malonyl-CoA-ACP transacylase, EC 2.3.1.39
   ACP1 + malonyl-CoA ⇌ carboxyacetyl-ACP + CoA  (mitochondrion)
   Genes: (YALI0F30679g and YALI0A19096g and YALI0C19624g and YALI0D14850g) or (YALI0D24629g and YALI0F29975g and YALI0E18590g)
   Evidence: PMID 15387819
   Note: Reaction curated in iYali4.0

22. B-ketoacyl-ACP synthase (acetoacetyl-ACP), EC 2.3.1.41
   acetyl-ACP + carboxyacetyl-ACP + H+ → CO2 + ACP1 + acetoacetyl-ACP  (mitochondrion)
   Genes: (YALI0F30679g and YALI0D14850g) or (YALI0F30679g and YALI0D24629g)
   Evidence: PMID 8412701
   Note: Reaction included due to orthology and bidirectional BLAST with S. cerevisiae gene, added by getModelFromHomology, manual curated grRules

23. 3-oxoacyl-ACP reductase (3-hydroxybutanoyl-ACP), EC 1.1.1.100
   H+ + NADPH + acetoacetyl-ACP → NADP(+) + 3-hydroxybutanoyl-ACP  (mitochondrion)
   Genes: YALI0C19965g or YALI0D05929g or YALI0F29975g
   Evidence: PMID 9388293
   Note: Reaction included due to orthology with S. cerevisiae gene, added by getModelFromHomology

24. B-ketoacyl-ACP synthase (3-oxo-hexanoyl-ACP), EC 2.3.1.41
   carboxyacetyl-ACP + H+ + butanoyl-ACP → CO2 + ACP1 + 3-oxo-hexanoyl-ACP  (mitochondrion)
   Genes: (YALI0F30679g and YALI0D14850g) or (YALI0F30679g and YALI0D24629g)
   Evidence: PMID 8412701
   Note: Reaction included due to orthology and bidirectional BLAST with S. cerevisiae gene, added by getModelFromHomology, manual curated grRules

25. 3-oxoacyl-ACP reductase (3-hydroxyhexanoyl-ACP), EC 1.1.1.100
   H+ + NADPH + 3-oxo-hexanoyl-ACP → NADP(+) + 3-hydroxyhexanoyl-ACP  (mitochondrion)
   Genes: YALI0C19965g or YALI0D05929g or YALI0F29975g
   Evidence: PMID 9388293
   Note: Reaction included due to orthology with S. cerevisiae gene, added by getModelFromHomology

26. B-ketoacyl-ACP synthase (3-oxo-octanoyl-ACP), EC 2.3.1.41
   carboxyacetyl-ACP + H+ + hexanoyl-ACP → CO2 + ACP1 + 3-oxo-octanoyl-ACP  (mitochondrion)
   Genes: (YALI0F30679g and YALI0D14850g) or (YALI0F30679g and YALI0D24629g)
   Evidence: PMID 8412701
   Note: Reaction included due to orthology and bidirectional BLAST with S. cerevisiae gene, added by getModelFromHomology, manual curated grRules

27. 3-oxoacyl-ACP reductase (3-hydroxyoctanoyl-ACP), EC 1.1.1.100
   H+ + NADPH + 3-oxo-octanoyl-ACP → NADP(+) + 3-hydroxyoctanoyl-ACP  (mitochondrion)
   Genes: YALI0C19965g or YALI0D05929g or YALI0F29975g
   Evidence: PMID 9388293
   Note: Reaction included due to orthology with S. cerevisiae gene, added by getModelFromHomology

28. acetyl-CoA carboxylase, reaction, EC 6.3.4.14
   acetyl-CoA + ATP + bicarbonate → ADP + H+ + malonyl-CoA + phosphate  (cytoplasm)
   Genes: YALI0E30591g and YALI0C11407g
   Note: Reaction included due to orthology and bidirectional BLAST with S. cerevisiae gene, added by getModelFromHomology

29. fatty-acyl-CoA synthase (n-C16:0CoA), EC 2.3.1.86
   acetyl-CoA + 21 H+ + 7 malonyl-CoA + 14 NADPH → 7 CO2 + 7 CoA + 7 H2O + 14 NADP(+) + palmitoyl-CoA  (cytoplasm)
   Genes: YALI0B15059g and YALI0B19382g
   Evidence: PMID 22345606
   Note: Reaction included due to orthology and bidirectional BLAST with S. cerevisiae gene, added by getModelFromHomology

30. fatty-acyl-CoA synthase (n-C18:0CoA), EC 2.3.1.86
   acetyl-CoA + 24 H+ + 8 malonyl-CoA + 16 NADPH → 8 CO2 + 8 CoA + 8 H2O + 16 NADP(+) + stearoyl-CoA  (cytoplasm)
   Genes: YALI0B15059g and YALI0B19382g
   Evidence: PMID 22345606
   Note: Reaction included due to orthology and bidirectional BLAST with S. cerevisiae gene, added by getModelFromHomology

31. acyl-CoA oxidase (hexacosanoyl-CoA), EC 1.3.3.6
   hexacosanoyl-CoA + oxygen → hydrogen peroxide + trans-hexacos-2-enoyl-CoA  (peroxisome)
   Genes: YALI0D24750g

32. fatty acid oxidation (C18:2)
   8 CoA + 8 H2O + 8 NAD + 6 oxygen + octadec-9-ynoyl-CoA → 9 acetyl-CoA + 8 H+ + 6 hydrogen peroxide + 8 NADH  (peroxisome)
   Genes: YALI0C23859g or YALI0D24750g or YALI0E06567g or YALI0E27654g or YALI0E32835g or (YALI0F10857g and YALI0E18568g and YALI0E15378g and YALI0F22121g)
   Note: Reaction curated in iYali4.0

33. enoyl-ACP reductase (butanoyl-ACP), EC 1.3.1.104
   H+ + NADPH + trans-but-2-enoyl-ACP → NADP(+) + butanoyl-ACP  (mitochondrion)
   Genes: YALI0C19624g
   Evidence: PMID 11509667
   Note: Reaction included due to orthology and bidirectional BLAST with S. cerevisiae gene, added by getModelFromHomology

34. enoyl-ACP reductase (hexanoyl-ACP), EC 1.3.1.104
   H+ + NADPH + trans-hex-2-enoyl-ACP → NADP(+) + hexanoyl-ACP  (mitochondrion)
   Genes: YALI0C19624g
   Evidence: PMID 11509667
   Note: Reaction included due to orthology and bidirectional BLAST with S. cerevisiae gene, added by getModelFromHomology

35. enoyl-ACP reductase (octanoyl-ACP), EC 1.3.1.104
   H+ + NADPH + trans-oct-2-enoyl-ACP → NADP(+) + octanoyl-ACP  (mitochondrion)
   Genes: YALI0C19624g
   Evidence: PMID 11509667
   Note: Reaction included due to orthology and bidirectional BLAST with S. cerevisiae gene, added by getModelFromHomology

36. fatty-acid--CoA ligase (dodecanoate), ER membrane, EC 6.2.1.3
   CoA + ATP + laurate ⇌ lauroyl-CoA + AMP + diphosphate  (endoplasmic reticulum membrane)
   Genes: YALI0D17864g
   Evidence: PMID 22345606
   Note: Reaction included due to orthology and bidirectional BLAST with S. cerevisiae gene, added by getModelFromHomology

37. elongase I (3-oxotetradecanoyl-CoA), EC 2.3.1.199
   lauroyl-CoA + malonyl-CoA + H+ → CO2 + CoA + 3-oxotetradecanoyl-CoA  (endoplasmic reticulum membrane)
   Genes: YALI0B20196g
   Evidence: PMID 22345606
   Note: Reaction included due to bidirectional BLAST with S. cerevisiae gene, added by getModelFromHomology

38. B-ketoacyl-CoA reductase ((S)-3-hydroxytetradecanoyl-CoA), EC 1.1.1.330
   H+ + 3-oxotetradecanoyl-CoA + NADPH → NADP(+) + (S)-3-hydroxytetradecanoyl-CoA  (endoplasmic reticulum membrane)
   Genes: YALI0A06787g
   Evidence: PMID 22345606
   Note: Reaction included due to orthology and bidirectional BLAST with S. cerevisiae gene, added by getModelFromHomology

39. B-hydroxyacyl-CoA dehydratase (trans-tetradec-2-enoyl-CoA), EC 4.2.1.134
   (S)-3-hydroxytetradecanoyl-CoA ⇌ H2O + trans-tetradec-2-enoyl-CoA  (endoplasmic reticulum membrane)
   Genes: YALI0F11935g
   Evidence: PMID 22345606
   Note: Reaction included due to orthology with S. cerevisiae gene, added by getModelFromHomology

40. trans-2-enoyl-CoA reductase (n-C14:0CoA), EC 1.3.1.93
   H+ + NADPH + trans-tetradec-2-enoyl-CoA → myristoyl-CoA + NADP(+)  (endoplasmic reticulum membrane)
   Genes: YALI0A04983g
   Evidence: PMID 22345606
   Note: Reaction included due to orthology with S. cerevisiae gene, added by getModelFromHomology

41. elongase I (3-oxopalmitoyl-CoA), EC 2.3.1.199
   malonyl-CoA + H+ + myristoyl-CoA → CO2 + CoA + 3-oxopalmitoyl-CoA  (endoplasmic reticulum membrane)
   Genes: YALI0B20196g
   Evidence: PMID 22345606
   Note: Reaction included due to bidirectional BLAST with S. cerevisiae gene, added by getModelFromHomology

42. B-ketoacyl-CoA reductase ((S)-3-hydroxypalmitoyl-CoA), EC 1.1.1.330
   H+ + 3-oxopalmitoyl-CoA + NADPH → NADP(+) + (S)-3-hydroxypalmitoyl-CoA  (endoplasmic reticulum membrane)
   Genes: YALI0A06787g
   Evidence: PMID 22345606
   Note: Reaction included due to orthology and bidirectional BLAST with S. cerevisiae gene, added by getModelFromHomology

43. B-hydroxyacyl-CoA dehydratase (trans-hexadec-2-enoyl-CoA), EC 4.2.1.134
   (S)-3-hydroxypalmitoyl-CoA ⇌ H2O + trans-hexadec-2-enoyl-CoA  (endoplasmic reticulum membrane)
   Genes: YALI0F11935g
   Evidence: PMID 22345606
   Note: Reaction included due to orthology with S. cerevisiae gene, added by getModelFromHomology

44. trans-2-enoyl-CoA reductase (n-C16:0CoA), EC 1.3.1.93
   H+ + NADPH + trans-hexadec-2-enoyl-CoA → palmitoyl-CoA + NADP(+)  (endoplasmic reticulum membrane)
   Genes: YALI0A04983g
   Evidence: PMID 22345606
   Note: Reaction included due to orthology with S. cerevisiae gene, added by getModelFromHomology

45. elongase II (3-oxooctadecanoyl-CoA), EC 2.3.1.199
   malonyl-CoA + H+ + palmitoyl-CoA → CO2 + CoA + 3-oxooctadecanoyl-CoA  (endoplasmic reticulum membrane)
   Genes: YALI0B20196g
   Evidence: PMID 22345606
   Note: Reaction included due to bidirectional BLAST with S. cerevisiae gene, added by getModelFromHomology

46. B-ketoacyl-CoA reductase (3-hydroxyoctadecanoyl-CoA), EC 1.1.1.330
   H+ + 3-oxooctadecanoyl-CoA + NADPH → NADP(+) + 3-hydroxyoctadecanoyl-CoA  (endoplasmic reticulum membrane)
   Genes: YALI0A06787g
   Evidence: PMID 22345606
   Note: Reaction included due to orthology and bidirectional BLAST with S. cerevisiae gene, added by getModelFromHomology

47. B-hydroxyacyl-CoA dehydratase (trans-octadec-2-enoyl-CoA), EC 4.2.1.134
   3-hydroxyoctadecanoyl-CoA ⇌ H2O + trans-octadec-2-enoyl-CoA  (endoplasmic reticulum membrane)
   Genes: YALI0F11935g
   Evidence: PMID 22345606
   Note: Reaction included due to orthology with S. cerevisiae gene, added by getModelFromHomology

48. trans-2-enoyl-CoA reductase (n-C18:0CoA), EC 1.3.1.93
   H+ + NADPH + trans-octadec-2-enoyl-CoA → stearoyl-CoA + NADP(+)  (endoplasmic reticulum membrane)
   Genes: YALI0A04983g
   Evidence: PMID 22345606
   Note: Reaction included due to orthology with S. cerevisiae gene, added by getModelFromHomology

49. elongase II or III (3-oxoicosanoyl-CoA), EC 2.3.1.199
   malonyl-CoA + H+ + stearoyl-CoA → CO2 + CoA + 3-oxoicosanoyl-CoA  (endoplasmic reticulum membrane)
   Genes: YALI0B20196g
   Evidence: PMID 22345606
   Note: Reaction included due to orthology and bidirectional BLAST with S. cerevisiae gene, added by getModelFromHomology

50. B-ketoacyl-CoA reductase (3-hydroxyicosanoyl-CoA), EC 1.1.1.330
   H+ + 3-oxoicosanoyl-CoA + NADPH → NADP(+) + 3-hydroxyicosanoyl-CoA  (endoplasmic reticulum membrane)
   Genes: YALI0A06787g
   Evidence: PMID 22345606
   Note: Reaction included due to orthology and bidirectional BLAST with S. cerevisiae gene, added by getModelFromHomology

51. B-hydroxyacyl-CoA dehydratase (trans-icos-2-enoyl-CoA), EC 4.2.1.134
   3-hydroxyicosanoyl-CoA ⇌ H2O + trans-icos-2-enoyl-CoA  (endoplasmic reticulum membrane)
   Genes: YALI0F11935g
   Evidence: PMID 22345606
   Note: Reaction included due to orthology with S. cerevisiae gene, added by getModelFromHomology

52. trans-2-enoyl-CoA reductase (n-C20:0CoA), EC 1.3.1.93
   H+ + NADPH + trans-icos-2-enoyl-CoA → icosanoyl-CoA + NADP(+)  (endoplasmic reticulum membrane)
   Genes: YALI0A04983g
   Evidence: PMID 22345606
   Note: Reaction included due to orthology with S. cerevisiae gene, added by getModelFromHomology

53. elongase II or III (3-oxodocosanoyl-CoA), EC 2.3.1.199
   malonyl-CoA + H+ + icosanoyl-CoA → CO2 + CoA + 3-oxodocosanoyl-CoA  (endoplasmic reticulum membrane)
   Genes: YALI0B20196g
   Evidence: PMID 22345606
   Note: Reaction included due to orthology and bidirectional BLAST with S. cerevisiae gene, added by getModelFromHomology

54. B-ketoacyl-CoA reductase (3-hydroxydocosanoyl-CoA), EC 1.1.1.330
   H+ + 3-oxodocosanoyl-CoA + NADPH → NADP(+) + 3-hydroxydocosanoyl-CoA  (endoplasmic reticulum membrane)
   Genes: YALI0A06787g
   Evidence: PMID 22345606
   Note: Reaction included due to orthology and bidirectional BLAST with S. cerevisiae gene, added by getModelFromHomology

55. B-hydroxyacyl-CoA dehydratase (trans-docos-2-enoyl-CoA), EC 4.2.1.134
   3-hydroxydocosanoyl-CoA ⇌ H2O + trans-docos-2-enoyl-CoA  (endoplasmic reticulum membrane)
   Genes: YALI0F11935g
   Evidence: PMID 22345606
   Note: Reaction included due to orthology with S. cerevisiae gene, added by getModelFromHomology

56. trans-2-enoyl-CoA reductase (n-C22:0CoA), EC 1.3.1.93
   H+ + NADPH + trans-docos-2-enoyl-CoA → docosanoyl-CoA + NADP(+)  (endoplasmic reticulum membrane)
   Genes: YALI0A04983g
   Evidence: PMID 22345606
   Note: Reaction included due to orthology with S. cerevisiae gene, added by getModelFromHomology

57. elongase II or III (3-oxotetracosanoyl-CoA), EC 2.3.1.199
   malonyl-CoA + H+ + docosanoyl-CoA → CO2 + CoA + 3-oxotetracosanoyl-CoA  (endoplasmic reticulum membrane)
   Genes: YALI0B20196g
   Evidence: PMID 22345606
   Note: Reaction included due to orthology and bidirectional BLAST with S. cerevisiae gene, added by getModelFromHomology

58. B-ketoacyl-CoA reductase (3-hydroxytetracosanoyl-CoA), EC 1.1.1.330
   H+ + 3-oxotetracosanoyl-CoA + NADPH → NADP(+) + 3-hydroxytetracosanoyl-CoA  (endoplasmic reticulum membrane)
   Genes: YALI0A06787g
   Evidence: PMID 22345606
   Note: Reaction included due to orthology and bidirectional BLAST with S. cerevisiae gene, added by getModelFromHomology

59. B-hydroxyacyl-CoA dehydratase (trans-tetracos-2-enoyl-CoA), EC 4.2.1.134
   3-hydroxytetracosanoyl-CoA ⇌ H2O + trans-tetracos-2-enoyl-CoA  (endoplasmic reticulum membrane)
   Genes: YALI0F11935g
   Evidence: PMID 22345606
   Note: Reaction included due to orthology with S. cerevisiae gene, added by getModelFromHomology

60. trans-2-enoyl-CoA reductase (n-C24:0CoA), EC 1.3.1.93
   H+ + NADPH + trans-tetracos-2-enoyl-CoA → tetracosanoyl-CoA + NADP(+)  (endoplasmic reticulum membrane)
   Genes: YALI0A04983g
   Evidence: PMID 22345606
   Note: Reaction included due to orthology with S. cerevisiae gene, added by getModelFromHomology

61. elongase III (3-oxohexacosanoyl-CoA), EC 2.3.1.199
   malonyl-CoA + H+ + tetracosanoyl-CoA → CO2 + CoA + 3-oxohexacosanoyl-CoA  (endoplasmic reticulum membrane)
   Genes: YALI0B20196g
   Evidence: PMID 22345606
   Note: Reaction included due to orthology and bidirectional BLAST with S. cerevisiae gene, added by getModelFromHomology

62. B-ketoacyl-CoA reductase ((S)-3-hydroxyhexacosanoyl-CoA), EC 1.1.1.330
   H+ + 3-oxohexacosanoyl-CoA + NADPH → NADP(+) + (S)-3-hydroxyhexacosanoyl-CoA  (endoplasmic reticulum membrane)
   Genes: YALI0A06787g
   Evidence: PMID 22345606
   Note: Reaction included due to orthology and bidirectional BLAST with S. cerevisiae gene, added by getModelFromHomology

63. B-hydroxyacyl-CoA dehydratase (trans-hexacos-2-enoyl-CoA), EC 4.2.1.134
   (S)-3-hydroxyhexacosanoyl-CoA ⇌ H2O + trans-hexacos-2-enoyl-CoA  (endoplasmic reticulum membrane)
   Genes: YALI0F11935g
   Evidence: PMID 22345606
   Note: Reaction included due to orthology with S. cerevisiae gene, added by getModelFromHomology

64. trans-2-enoyl-CoA reductase (n-C26:0CoA), EC 1.3.1.93
   H+ + NADPH + trans-hexacos-2-enoyl-CoA → NADP(+) + hexacosanoyl-CoA  (endoplasmic reticulum membrane)
   Genes: YALI0A04983g
   Evidence: PMID 22345606
   Note: Reaction included due to orthology with S. cerevisiae gene, added by getModelFromHomology

65. stearoyl-CoA desaturase (n-C18:0CoA - n-C18:1CoA), ER membrane, EC 1.14.19.1
   H+ + stearoyl-CoA + oxygen + NADH → 2 H2O + NAD + oleoyl-CoA  (endoplasmic reticulum membrane)
   Genes: YALI0C05951g
   Evidence: PMID 22345606
   Note: Reaction included due to orthology and bidirectional BLAST with S. cerevisiae gene, added by getModelFromHomology

66. fatty-acid--CoA ligase (octadecenoate), ER membrane, EC 6.2.1.3
   CoA + ATP + oleate ⇌ oleoyl-CoA + AMP + diphosphate  (endoplasmic reticulum membrane)
   Genes: YALI0D17864g
   Evidence: PMID 22345606
   Note: Reaction included due to orthology and bidirectional BLAST with S. cerevisiae gene, added by getModelFromHomology

67. fatty-acid--CoA ligase (octadecanoate), ER membrane, EC 6.2.1.3
   CoA + ATP + stearate ⇌ stearoyl-CoA + AMP + diphosphate  (endoplasmic reticulum membrane)
   Genes: YALI0D17864g
   Evidence: PMID 22345606
   Note: Reaction included due to orthology and bidirectional BLAST with S. cerevisiae gene, added by getModelFromHomology

68. palmitoyl-CoA desaturase (n-C16:0CoA - n-C16:1CoA), ER membrane, EC 1.14.19.1
   H+ + palmitoyl-CoA + oxygen + NADH → 2 H2O + palmitoleoyl-CoA + NAD  (endoplasmic reticulum membrane)
   Genes: YALI0C05951g
   Evidence: PMID 22345606
   Note: Reaction included due to orthology and bidirectional BLAST with S. cerevisiae gene, added by getModelFromHomology

69. fatty-acid--CoA ligase (hexadecenoate), ER membrane, EC 6.2.1.3
   CoA + ATP + palmitoleate ⇌ palmitoleoyl-CoA + AMP + diphosphate  (endoplasmic reticulum membrane)
   Genes: YALI0D17864g
   Evidence: PMID 22345606
   Note: Reaction included due to orthology and bidirectional BLAST with S. cerevisiae gene, added by getModelFromHomology

70. fatty-acid--CoA ligase (hexadecanoate), ER membrane, EC 6.2.1.3
   CoA + ATP + palmitate ⇌ palmitoyl-CoA + AMP + diphosphate  (endoplasmic reticulum membrane)
   Genes: YALI0D17864g
   Evidence: PMID 22345606
   Note: Reaction included due to orthology and bidirectional BLAST with S. cerevisiae gene, added by getModelFromHomology

71. fatty-acid--CoA ligase (tetradecanoate), ER membrane, EC 6.2.1.3
   CoA + ATP + myristate ⇌ myristoyl-CoA + AMP + diphosphate  (endoplasmic reticulum membrane)
   Genes: YALI0D17864g
   Evidence: PMID 22345606
   Note: Reaction included due to orthology and bidirectional BLAST with S. cerevisiae gene, added by getModelFromHomology

72. fatty-acid--CoA ligase (dodecanoate), lipid particle, EC 6.2.1.3
   CoA + ATP + laurate ⇌ diphosphate + AMP + lauroyl-CoA  (lipid particle)
   Genes: YALI0D17864g
   Evidence: PMID 22345606
   Note: Reaction included due to orthology and bidirectional BLAST with S. cerevisiae gene, added by getModelFromHomology

73. fatty-acid--CoA ligase (tetradecanoate), lipid particle, EC 6.2.1.3
   CoA + ATP + myristate ⇌ diphosphate + AMP + myristoyl-CoA  (lipid particle)
   Genes: YALI0D17864g
   Evidence: PMID 22345606
   Note: Reaction included due to orthology and bidirectional BLAST with S. cerevisiae gene, added by getModelFromHomology

74. fatty-acid--CoA ligase (hexadecanoate), lipid particle, EC 6.2.1.3
   CoA + ATP + palmitate ⇌ diphosphate + AMP + palmitoyl-CoA  (lipid particle)
   Genes: YALI0D17864g
   Evidence: PMID 22345606
   Note: Reaction included due to orthology and bidirectional BLAST with S. cerevisiae gene, added by getModelFromHomology

75. fatty-acid--CoA ligase (hexadecenoate), lipid particle, EC 6.2.1.3
   CoA + ATP + palmitoleate ⇌ diphosphate + AMP + palmitoleoyl-CoA  (lipid particle)
   Genes: YALI0D17864g
   Evidence: PMID 22345606
   Note: Reaction included due to orthology and bidirectional BLAST with S. cerevisiae gene, added by getModelFromHomology

76. fatty-acid--CoA ligase (octadecanoate), lipid particle, EC 6.2.1.3
   CoA + ATP + stearate ⇌ diphosphate + AMP + stearoyl-CoA  (lipid particle)
   Genes: YALI0D17864g
   Evidence: PMID 22345606
   Note: Reaction included due to orthology and bidirectional BLAST with S. cerevisiae gene, added by getModelFromHomology

77. fatty-acid--CoA ligase (octadecenoate), lipid particle, EC 6.2.1.3
   CoA + ATP + oleate ⇌ diphosphate + AMP + oleoyl-CoA  (lipid particle)
   Genes: YALI0D17864g
   Evidence: PMID 22345606
   Note: Reaction included due to orthology and bidirectional BLAST with S. cerevisiae gene, added by getModelFromHomology

78. fatty-acid--CoA ligase (arachidate), cell envelope, EC 6.2.1.3
   ATP + CoA + arachidate ⇌ AMP + diphosphate + icosanoyl-CoA  (cell envelope)
   Genes: YALI0D17864g
   Evidence: PMID 22345606
   Note: Reaction included due to orthology and bidirectional BLAST with S. cerevisiae gene, added by getModelFromHomology

79. fatty-acid--CoA ligase (behenate), cell envelope, EC 6.2.1.3
   ATP + CoA + behenate ⇌ AMP + diphosphate + docosanoyl-CoA  (cell envelope)
   Genes: YALI0D17864g
   Evidence: PMID 22345606
   Note: Reaction included due to orthology and bidirectional BLAST with S. cerevisiae gene, added by getModelFromHomology

80. fatty-acid--CoA ligase (lignoceric acid), cell envelope, EC 6.2.1.3
   ATP + CoA + lignoceric acid ⇌ AMP + diphosphate + tetracosanoyl-CoA  (cell envelope)
   Genes: YALI0D17864g
   Evidence: PMID 22345606
   Note: Reaction included due to orthology and bidirectional BLAST with S. cerevisiae gene, added by getModelFromHomology

81. fatty-acid--CoA ligase (cerotic acid), cell envelope, EC 6.2.1.3
   ATP + CoA + cerotic acid ⇌ AMP + diphosphate + hexacosanoyl-CoA  (cell envelope)
   Genes: YALI0D17864g
   Evidence: PMID 22345606
   Note: Reaction included due to orthology and bidirectional BLAST with S. cerevisiae gene, added by getModelFromHomology

82. acyl-CoA oxidase (palmitoleoyl-CoA), EC 1.3.3.6
   oxygen + palmitoleoyl-CoA → hydrogen peroxide + trans-2,cis-9-hexadecadienoyl-CoA  (peroxisome)
   Genes: YALI0E32835g or YALI0E06567g or YALI0D24750g or YALI0C23859g or YALI0E27654g or YALI0F10857g
   Evidence: PMID 12697341
   Note: POX2, POX4, POX5

83. acyl-CoA oxidase (oleoyl-CoA), EC 1.3.3.6
   oleoyl-CoA + oxygen → hydrogen peroxide + trans-2,cis-9-octadecadienoyl-CoA  (peroxisome)
   Genes: YALI0E32835g or YALI0E06567g or YALI0D24750g or YALI0C23859g or YALI0E27654g or YALI0F10857g
   Evidence: PMID 12697341
   Note: POX2, POX4, POX5

84. acetyl-CoA C-acyltransferase (acetyl-CoA), EC 2.3.1.16
   CoA + acetoacetyl-CoA → 2 acetyl-CoA  (peroxisome)
   Genes: YALI0E18568g
   Evidence: PMID 12697341
   Note: Reaction included due to orthology and bidirectional BLAST with S. cerevisiae gene, added by getModelFromHomology

85. acetyl-CoA C-acyltransferase (butanoyl-CoA), EC 2.3.1.16
   CoA + 3-oxohexanoyl-CoA → acetyl-CoA + butanoyl-CoA  (peroxisome)
   Genes: YALI0E18568g
   Evidence: PMID 12697341
   Note: Reaction included due to orthology and bidirectional BLAST with S. cerevisiae gene, added by getModelFromHomology

86. acyl-CoA oxidase (butanoyl-CoA), EC 1.3.3.6
   oxygen + butanoyl-CoA → hydrogen peroxide + trans-but-2-enoyl-CoA  (peroxisome)
   Genes: YALI0D24750g or YALI0D27654g or YALI0C23859g
   Evidence: PMID 12697341
   Note: POX3, POX4, POX5

87. acetyl-CoA C-acyltransferase (hexanoyl-CoA), EC 2.3.1.16
   CoA + 3-oxooctanoyl-CoA → acetyl-CoA + hexanoyl-CoA  (peroxisome)
   Genes: YALI0E18568g
   Evidence: PMID 12697341
   Note: Reaction included due to orthology and bidirectional BLAST with S. cerevisiae gene, added by getModelFromHomology

88. acyl-CoA oxidase (hexanoyl-CoA), EC 1.3.3.6
   oxygen + hexanoyl-CoA → hydrogen peroxide + trans-hex-2-enoyl-CoA  (peroxisome)
   Genes: YALI0D24750g or YALI0D27654g or YALI0C23859g
   Evidence: PMID 12697341
   Note: POX3, POX4, POX5

89. acetyl-CoA C-acyltransferase (stearoyl-CoA), EC 2.3.1.16
   CoA + 3-oxoicosanoyl-CoA → acetyl-CoA + stearoyl-CoA  (peroxisome)
   Genes: YALI0E18568g
   Evidence: PMID 12697341
   Note: Reaction included due to orthology and bidirectional BLAST with S. cerevisiae gene, added by getModelFromHomology

90. acyl-CoA oxidase (octadecanoyl-CoA), EC 1.3.3.6
   oxygen + stearoyl-CoA → hydrogen peroxide + trans-octadec-2-enoyl-CoA  (peroxisome)
   Genes: YALI0D24750g

91. acetyl-CoA C-acyltransferase (icosanoyl-CoA), EC 2.3.1.16
   CoA + 3-oxodocosanoyl-CoA → acetyl-CoA + icosanoyl-CoA  (peroxisome)
   Genes: YALI0E18568g
   Evidence: PMID 12697341
   Note: Reaction included due to orthology and bidirectional BLAST with S. cerevisiae gene, added by getModelFromHomology

92. acyl-CoA oxidase (icosanoyl-CoA), EC 1.3.3.6
   oxygen + icosanoyl-CoA → hydrogen peroxide + trans-icos-2-enoyl-CoA  (peroxisome)
   Genes: YALI0E32835g or YALI0E06567g or YALI0D24750g or YALI0C23859g or YALI0E27654g or YALI0F10857g
   Evidence: PMID 12697341
   Note: POX2, POX4, POX5

93. acetyl-CoA C-acyltransferase (docosanoyl-CoA), EC 2.3.1.16
   CoA + 3-oxotetracosanoyl-CoA → acetyl-CoA + docosanoyl-CoA  (peroxisome)
   Genes: YALI0E18568g
   Evidence: PMID 12697341
   Note: Reaction included due to orthology and bidirectional BLAST with S. cerevisiae gene, added by getModelFromHomology

94. acyl-CoA oxidase (docosanoyl-CoA), EC 1.3.3.6
   oxygen + docosanoyl-CoA → hydrogen peroxide + trans-docos-2-enoyl-CoA  (peroxisome)
   Genes: YALI0E32835g or YALI0E06567g or YALI0D24750g or YALI0C23859g or YALI0E27654g or YALI0F10857g
   Evidence: PMID 12697341
   Note: POX2, POX4, POX5

95. acetyl-CoA C-acyltransferase (cis-tetradec-7-enoyl-CoA), EC 2.3.1.16
   CoA + 3-oxo-cis-hexadec-9-enoyl-CoA → acetyl-CoA + cis-tetradec-7-enoyl-CoA  (peroxisome)
   Genes: YALI0E18568g
   Evidence: PMID 12697341
   Note: Reaction included due to orthology and bidirectional BLAST with S. cerevisiae gene, added by getModelFromHomology

96. acyl-CoA oxidase (cis-tetradec-7-enoyl-CoA), EC 1.3.3.6
   oxygen + cis-tetradec-7-enoyl-CoA → hydrogen peroxide + trans-2,cis-7-tetradecadienoyl-CoA  (peroxisome)
   Genes: YALI0E32835g or YALI0E06567g or YALI0D24750g or YALI0C23859g or YALI0E27654g or YALI0F10857g
   Evidence: PMID 12697341
   Note: POX2, POX4, POX5

97. acetyl-CoA C-acyltransferase (cis-dodec-5-enoyl-CoA), EC 2.3.1.16
   CoA + 3-oxo-cis-tetradec-7-enoyl-CoA → acetyl-CoA + cis-dodec-5-enoyl-CoA  (peroxisome)
   Genes: YALI0E18568g
   Evidence: PMID 12697341
   Note: Reaction included due to orthology and bidirectional BLAST with S. cerevisiae gene, added by getModelFromHomology

98. acyl-CoA oxidase (cis-dodec-5-enoyl-CoA), EC 1.3.3.6
   oxygen + cis-dodec-5-enoyl-CoA → hydrogen peroxide + trans-2,cis-5-dodecadienoyl-CoA  (peroxisome)
   Genes: YALI0E32835g or YALI0E06567g or YALI0D24750g or YALI0C23859g or YALI0E27654g or YALI0F10857g
   Evidence: PMID 12697341
   Note: POX2, POX4, POX5

99. acetyl-CoA C-acyltransferase (cis-dec-3-enoyl-CoA), EC 2.3.1.16
   CoA + 3-oxo-cis-dodec-5-enoyl-CoA → acetyl-CoA + cis-dec-3-enoyl-CoA  (peroxisome)
   Genes: YALI0E18568g
   Evidence: PMID 12697341
   Note: Reaction included due to orthology and bidirectional BLAST with S. cerevisiae gene, added by getModelFromHomology

100. acetyl-CoA C-acyltransferase (cis-hexadec-7-enoyl-CoA), EC 2.3.1.16
   CoA + 3-oxo-cis-octadec-9-enoyl-CoA → acetyl-CoA + cis-hexadec-7-enoyl-CoA  (peroxisome)
   Genes: YALI0E18568g
   Evidence: PMID 12697341
   Note: Reaction included due to orthology and bidirectional BLAST with S. cerevisiae gene, added by getModelFromHomology

101. acyl-CoA oxidase (cis-hexadec-7-enoyl-CoA), EC 1.3.3.6
   oxygen + cis-hexadec-7-enoyl-CoA → hydrogen peroxide + trans-2,cis-7-hexadecadienoyl-CoA  (peroxisome)
   Genes: YALI0E32835g or YALI0E06567g or YALI0D24750g or YALI0C23859g or YALI0E27654g or YALI0F10857g
   Evidence: PMID 12697341
   Note: POX2, POX4, POX5

102. acetyl-CoA C-acyltransferase (cis-tetradec-5-enoyl-CoA), EC 2.3.1.16
   CoA + 3-oxo-cis-hexadec-7-enoyl-CoA → acetyl-CoA + cis-tetradec-5-enoyl-CoA  (peroxisome)
   Genes: YALI0E18568g
   Evidence: PMID 12697341
   Note: Reaction included due to orthology and bidirectional BLAST with S. cerevisiae gene, added by getModelFromHomology

103. acyl-CoA oxidase (cis-tetradec-5-enoyl-CoA), EC 1.3.3.6
   oxygen + cis-tetradec-5-enoyl-CoA → hydrogen peroxide + trans-2,cis-5-tetradecadienoyl-CoA  (peroxisome)
   Genes: YALI0E32835g or YALI0E06567g or YALI0D24750g or YALI0C23859g or YALI0E27654g or YALI0F10857g
   Evidence: PMID 12697341
   Note: POX2, POX4, POX5

104. acetyl-CoA C-acyltransferase (cis-dodec-3-enoyl-CoA), EC 2.3.1.16
   CoA + 3-oxo-cis-tetradec-5-enoyl-CoA → acetyl-CoA + cis-dodec-3-enoyl-CoA  (peroxisome)
   Genes: YALI0E18568g
   Evidence: PMID 12697341
   Note: Reaction included due to orthology and bidirectional BLAST with S. cerevisiae gene, added by getModelFromHomology

105. fatty-acid--CoA ligase (butyrate), EC 6.2.1.3
   ATP + CoA + butyrate → AMP + butanoyl-CoA + diphosphate  (peroxisome)
   Genes: YALI0E16016g
   Note: Reaction curated by previous model reconstruction (iNL895, iYL619_PCP, etc.)

106. peroxisomal acyl-CoA thioesterase (18:2), EC 3.1.2.2
   H2O + linoleoyl-CoA → CoA + H+ + linoleate  (peroxisome)
   Genes: YALI0F14729g
   Note: Manual curation from iYali4

Genes: YALI0E18568g, YALI0B08536g, YALI0E11099g, YALI0C11407g, YALI0E30591g, YALI0D24750g, YALI0C23859g, YALI0E06567g, YALI0E27654g, YALI0E32835g, YALI0F10857g, YALI0E15378g, YALI0F22121g, YALI0E16016g, YALI0F30679g, YALI0A19096g, YALI0C19624g, YALI0D14850g, YALI0D24629g, YALI0F29975g, YALI0E18590g, YALI0B15059g, YALI0B19382g, YALI0C19965g, YALI0D05929g, YALI0B20196g, YALI0A06787g, YALI0F11935g, YALI0A04983g, YALI0C05951g, YALI0D17864g, YALI0D27654g, YALI0F14729g